One subsystem of Lactobacillus sp. UBA5813 (Tjmoutinho/Lactobacillus), a genome-scale metabolic model of Lactobacillus sp. UBA5813: 12 reactions and 9 genes.
The model file names no subsystems; reactions are grouped by the subsystem or pathway that their identifiers have in BiGG, VMH, KEGG or MetaCyc, so a group may be only a fragment of its pathway.

1. CDP-3,6-dideoxy-D-glucose 2-epimerase, EC 5.1.3.10
   CDPparatose <-> CDPtyvelose  (cytosol)
   Genes: 1946729_._3_._peg_._79

2. N-Acetyl-D-glucosamine-6-phosphate amidohydrolase, EC 3.5.1.25
   H2O + N-Acetyl-D-glucosamine 6-phosphate <-> Acetate + D-Glucosamine phosphate  (cytosol)
   Genes: 1946729_._3_._peg_._999

3. D-glucosamine-6-phosphate aminohydrolase (ketol isomerizing), EC 3.5.99.6
   H2O + D-Glucosamine phosphate -> NH3 + D-fructose-6-phosphate  (cytosol)
   Genes: 1946729_._3_._peg_._1220

4. D-Glucosamine 1-phosphate 1,6-phosphomutase, EC 5.4.2.10
   D-Glucosamine1-phosphate <-> D-Glucosamine phosphate  (cytosol)
   Genes: 1946729_._3_._peg_._189

5. UDP-N-acetylmuramate:NADP+ oxidoreductase, EC 1.1.1.158, 1.3.1.98
   NADP + UDP-MurNAc <-> NADPH + H+ + UDP-N-acetylglucosamine enolpyruvate  (cytosol)
   Genes: 1946729_._3_._peg_._182

6. Phosphoenolpyruvate:UDP-N-acetyl-D-glucosamine 1-carboxyvinyl-transferase, EC 2.5.1.7
   UDP-N-acetylglucosamine + Phosphoenolpyruvate <-> Phosphate + UDP-N-acetylglucosamine enolpyruvate  (cytosol)
   Genes: 1946729_._3_._peg_._502

7. Acetyl-CoA:D-glucosamine-1-phosphate N-acetyltransferase, EC 2.3.1.157
   Acetyl-CoA + D-Glucosamine1-phosphate -> CoA + H+ + N-Acetyl-D-glucosamine1-phosphate  (cytosol)
   Genes: 1946729_._3_._peg_._512 and 1946729_._3_._peg_._512

8. UTP:N-acetyl-alpha-D-glucosamine-1-phosphate uridylyltransferase, EC 2.7.7.23
   UTP + N-Acetyl-D-glucosamine1-phosphate <-> PPi + UDP-N-acetylglucosamine  (cytosol)
   Genes: 1946729_._3_._peg_._512 and 1946729_._3_._peg_._512

9. UDP-N-acetyl-D-glucosamine 2-epimerase, EC 3.2.1.183, 5.1.3.14
   H2O + UDP-N-acetylglucosamine -> UDP + N-Acetyl-D-mannosamine  (cytosol)
   Genes: 1946729_._3_._peg_._79

10. UDP-N-acetyl-D-glucosamine 4-epimerase, EC 5.1.3.2, 5.1.3.7
   UDP-N-acetylglucosamine <-> UDP-N-acetyl-D-galactosamine  (cytosol)
   Genes: 1946729_._3_._peg_._681

11. UDP-N-acetyl-D-glucosamine 2-epimerase, EC 5.1.3.14
   UDP-N-acetylglucosamine <-> UDP-N-acetyl-D-mannosamine  (cytosol)
   Genes: 1946729_._3_._peg_._79

12. ATP:D-galacturonate 1-phosphotransferase, EC 2.7.1.44
   ATP + D-Galacturonate <-> ADP + H+ + D-Galacturonate 1-phosphate  (cytosol)
   Genes: 1946729_._3_._peg_._48

Genes: 1946729_._3_._peg_._79, 1946729_._3_._peg_._681, 1946729_._3_._peg_._999, 1946729_._3_._peg_._1220, 1946729_._3_._peg_._182, 1946729_._3_._peg_._502, 1946729_._3_._peg_._512, 1946729_._3_._peg_._48, 1946729_._3_._peg_._189

Subsystem: Amino sugar and nucleotide sugar metabolism